A KEGG organism pathway
Organism: Salmonella enterica subsp. enterica serovar Bovismorbificans (Prokaryotes > Bacteria > Enterobacteria > Salmonella)
Derived from the reference map by orthology, which does not show that the pathway is active here.

Reactions:
* 3-Chloro-2-methyldienelactone => 3-Chloro-2-methylmaleylacetate. 3-Chloro-2-methyldienelactone + H2O <=> 3-Chloro-2-methylmaleylacetate (R09220, EC 3.1.1.45). Catalysed by carboxymethylenebutenolidase: dlhH (BN855_40390).
* 2-Chloro-5-methyl-cis-dienelactone => 2-Chloro-5-methylmaleylacetate. 2-Chloro-5-methyl-cis-dienelactone + H2O <=> 2-Chloro-5-methylmaleylacetate (R09222, EC 3.1.1.45). Catalysed by carboxymethylenebutenolidase: dlhH.

Name of this pathway: Toluene degradation - Salmonella enterica subsp. enterica serovar Bovismorbificans
KEGG pathway senb00623
Class: Metabolism > Xenobiotics biodegradation and metabolism
